One subsystem of 889201.20 (emmamglass/ProbioticsAndWomensHealth), a genome-scale metabolic model of Streptococcus cristatus ATCC 51100: 11 reactions and 15 genes.
The model file names no subsystems; reactions are grouped by the subsystem or pathway that their identifiers have in BiGG, VMH, KEGG or MetaCyc, so a group may be only a fragment of its pathway.
The model names genes by KEGG entries, such as kal:KALB_1452. These are probably homologs, not this organism's own genes.

1. Anaerobic Cobalt Chelatase, EC 4.99.1.3
   Co2+ + Sirohydrochlorin <=> Cobalt-precorrin 2 + 2 H+  (cytosol)
   Genes: kal:KALB_1452 or lgo:JCM16774_2166

2. S-Adenosyl-L-Methionine:Cobalt-Precorrin-5B (C1)-Methyltransferase, EC 2.1.1.195
   Cobalt-precorrin 5B + S-Adenosyl-L-methionine <=> Cobalt-precorrin 6 + S-Adenosyl-homocysteine + H+  (cytosol)
   Genes: pth:PTH_0951 or fpa:FPR_29210 or fpr:FP2_02770

3. S-Adenosyl-L-methionine:precorrin-3B C17-methyltransferase, EC 2.1.1.131
   Precorrin 3B + S-Adenosyl-L-methionine <=> Precorrin 4 + S-Adenosyl-homocysteine + 2 H+  (cytosol)
   Genes: fgo:C4N16_00305

4. precorrin-3B C17-methyltransferase, EC 2.1.1.131
   Cobalt-precorrin 3 + S-Adenosyl-L-methionine <=> Cobalt-precorrin 4 + S-Adenosyl-homocysteine + H+  (cytosol)
   Genes: fgo:C4N16_00305

5. adenosylcobyric acid synthase (glutamine-hydrolysing), EC 6.3.5.10
   Adenosyl cobyrinate diamide + 4 H2O + 4 ATP + 4 L-Glutamine <=> Adenosylcobyric acid + 4 ADP + 4 Phosphate + 4 L-Glutamate + 4 H+  (cytosol)
   Genes: mru:mru_1638

6. FCLT, EC 4.99.1.1
   Protoporphyrin + Fe2+ <=> Heme + 2 H+  (cytosol)
   Genes: soi:I872_05085

7. CobT, EC 2.4.2.21
   Dimethylbenzimidazole + Nicotinate ribonucleotide <=> H+ + Niacin + alpha-Ribazole 5'-phosphate  (cytosol)
   Genes: bpl:BURPS1106A_1037 or bpsa:BBU_1201

8. alpha-ribazole 5-phosphate phosphatase, EC 3.1.3.73
   alpha-Ribazole 5'-phosphate + H2O => alpha-Ribazole + Phosphate  (cytosol)
   Genes: thep:DYI95_010310 or bpro:PMF13cell1_03450

9. Uroporphyrinogen Iii Decarboxylase, EC 4.1.1.37
   UroporphyrinogenIII + 4 H+ => 4 CO2 + CoproporphyrinogenIII  (cytosol)
   Genes: scp:HMPREF0833_11734

10. Coproporphyrinogen-Iii:S-Adenosyl-L-Methionine Oxidoreductase(Decarboxylating), EC 1.3.98.3, 1.3.99.22
   CoproporphyrinogenIII + 2 S-Adenosyl-L-methionine <=> ProtoporphyrinogenIX + 2 5'-Deoxyadenosine + 2 CO2 + 2 L-Methionine  (cytosol)
   Genes: grl:LPB144_08830 or bwh:A9C19_05950

11. RXN-10642, EC 4.1.1.37
   UroporphyrinogenI + 4 H+ => CoproporphyrinogenI + 4 CO2  (cytosol)
   Genes: scp:HMPREF0833_11734

Subsystem: Porphyrin and chlorophyll metabolism